Streptomycin biosynthesis in Lacticaseibacillus paracasei NRIC 0644
Subsystem of Lactobacillus paracasei NRIC 0644 (Tjmoutinho/Lactobacillus), a genome-scale metabolic model of Lacticaseibacillus paracasei NRIC 0644. It holds 5 reactions and 10 genes.
The model file names no subsystems; reactions are grouped by the subsystem or pathway that their identifiers have in BiGG, VMH, KEGG or MetaCyc, so a group may be only a fragment of its pathway.

1. dTDPglucose 4,6-hydro-lyase, EC 4.2.1.46
   dTDPglucose -> H2O + dTDP-4-oxo-6-deoxy-D-glucose  (cytosol)
   Genes: 1435038_._3_._peg_._2871 or 1435038_._3_._peg_._3884

2. 1D-myo-Inositol 3-phosphate phosphohydrolase, EC 3.1.3.25
   H2O + Inositol 3-phosphate -> Phosphate + L-Inositol  (cytosol)
   Genes: 1435038_._3_._peg_._2752 or 1435038_._3_._peg_._451

3. ATP:streptomycin 6-phosphotransferase, EC 2.7.1.72
   ATP + Streptomycin <-> ADP + Streptomycin 6-phosphate  (cytosol)
   Genes: 1435038_._3_._peg_._2768 or 1435038_._3_._peg_._704

4. ATP:D-glucose 6-phosphotransferase, EC 2.7.1.1, 2.7.1.2
   ATP + D-Glucose <-> ADP + H+ + D-glucose-6-phosphate  (cytosol)
   Genes: 1435038_._3_._peg_._1595 or 1435038_._3_._peg_._356

5. dTDP-6-deoxy-L-mannose:NADP+ 4-oxidoreductase, EC 1.1.1.133
   NADP + dTDP-rhamnose <-> NADPH + H+ + dTDP-4-oxo-L-rhamnose  (cytosol)
   Genes: (1435038_._3_._peg_._75 or 1435038_._3_._peg_._750) or (1435038_._3_._peg_._75 or 1435038_._3_._peg_._750)